One subsystem of Andres (Talon-Jost/SynCom), a genome-scale metabolic model of an organism or community that the file does not name: 27 reactions and 2 genes.

reaction | equation | compartment | EC | gene rule | PMID
Adenosine 5'-monophosphate phosphohydrolase | H2O + AMP → Phosphate + Adenosine | cytosol | 3.1.3.5 | gnl_DSMZ_unitig_0_quiver_consensus_1357004_1357747 | -
Adenosine ribohydrolase | H2O + Adenosine → Adenine + D-Ribose | cytosol | 3.2.2.1 | gnl_DSMZ_unitig_0_quiver_consensus_2249114_2250040 | -
Xanthosine ribohydrolase | H2O + Xanthosine ⇌ D-Ribose + XAN | cytosol | 3.2.2.1 | gnl_DSMZ_unitig_0_quiver_consensus_2249114_2250040 | -
N-D-ribosylpurine ribohydrolase | H2O + Nebularine ⇌ D-Ribose + Purine | cytosol | 3.2.2.1 | gnl_DSMZ_unitig_0_quiver_consensus_2249114_2250040 | -
N-D-ribosylpurine ribohydrolase | H2O + Nebularine ⇌ Purine + beta-D-Ribofuranose | cytosol | 3.2.2.1 | gnl_DSMZ_unitig_0_quiver_consensus_2249114_2250040 | -
Adenosine ribohydrolase | H2O + Adenosine ⇌ Adenine + beta-D-Ribofuranose | cytosol | 3.2.2.1 | gnl_DSMZ_unitig_0_quiver_consensus_2249114_2250040 | -
Guanosine ribohydrolase | H2O + Guanosine ⇌ Guanine + beta-D-Ribofuranose | cytosol | 3.2.2.1 | gnl_DSMZ_unitig_0_quiver_consensus_2249114_2250040 | -
Inosine ribohydrolase | H2O + Inosine ⇌ HYXN + beta-D-Ribofuranose | cytosol | 3.2.2.1 | gnl_DSMZ_unitig_0_quiver_consensus_2249114_2250040 | -
Xanthosine ribohydrolase | H2O + Xanthosine ⇌ XAN + beta-D-Ribofuranose | cytosol | 3.2.2.1 | gnl_DSMZ_unitig_0_quiver_consensus_2249114_2250040 | -
Cytidine-5'-monophosphate phosphohydrolase | H2O + CMP → Phosphate + Cytidine | cytosol | 3.1.3.5 | gnl_DSMZ_unitig_0_quiver_consensus_1357004_1357747 | -
Uridine 5'-monophosphate phosphohydrolase | H2O + UMP → Phosphate + Uridine | cytosol | 3.1.3.5 | gnl_DSMZ_unitig_0_quiver_consensus_1357004_1357747 | -
Inosine 5'-monophosphate phosphohydrolase | H2O + IMP → Phosphate + Inosine | cytosol | 3.1.3.5 | gnl_DSMZ_unitig_0_quiver_consensus_1357004_1357747 | -
Inosine ribohydrolase | H2O + Inosine → D-Ribose + HYXN | cytosol | 3.2.2.1 | gnl_DSMZ_unitig_0_quiver_consensus_2249114_2250040 | -
Guanosine 5'-monophosphate phosphohydrolase | H2O + GMP → Phosphate + Guanosine | cytosol | 3.1.3.5 | gnl_DSMZ_unitig_0_quiver_consensus_1357004_1357747 | -
Guanosine ribohydrolase | H2O + Guanosine → D-Ribose + Guanine | cytosol | 3.2.2.1 | gnl_DSMZ_unitig_0_quiver_consensus_2249114_2250040 | -
Thymidylate 5'-phosphohydrolase | H2O + dTMP → Phosphate + Thymidine | cytosol | 3.1.3.5 | gnl_DSMZ_unitig_0_quiver_consensus_1357004_1357747 | -
2'-Deoxycytidine 5'-monophosphate phosphohydrolase | H2O + dCMP → Phosphate + Deoxycytidine | cytosol | 3.1.3.5 | gnl_DSMZ_unitig_0_quiver_consensus_1357004_1357747 | -
2'-Deoxyguanosine 5'-monophosphate phosphohydrolase | H2O + dGMP → Phosphate + Deoxyguanosine | cytosol | 3.1.3.5 | gnl_DSMZ_unitig_0_quiver_consensus_1357004_1357747 | -
2'-Deoxyadenosine 5'-monophosphate phosphohydrolase | H2O + dAMP → Phosphate + Deoxyadenosine | cytosol | 3.1.3.5 | gnl_DSMZ_unitig_0_quiver_consensus_1357004_1357747 | -
2'-Deoxyuridine 5'-monophosphate phosphohydrolase | H2O + dUMP → Phosphate + Deoxyuridine | cytosol | 3.1.3.5 | gnl_DSMZ_unitig_0_quiver_consensus_1357004_1357747 | -
Nicotinamide ribonucleotide phosphohydrolase | H2O + Nicotinamide ribonucleotide → Phosphate + N-Ribosylnicotinamide | cytosol | 3.1.3.5 | gnl_DSMZ_unitig_0_quiver_consensus_1357004_1357747 | -
N-Ribosylnicotinamide ribohydrolase | H2O + N-Ribosylnicotinamide → H+ + D-Ribose + Nicotinamide | cytosol | 3.2.2.1 | gnl_DSMZ_unitig_0_quiver_consensus_2249114_2250040 | -
N-ribosylnicotinamide ribohydrolase | H2O + N-Ribosylnicotinamide → H+ + Nicotinamide + beta-D-Ribofuranose | cytosol | 3.2.2.1 | gnl_DSMZ_unitig_0_quiver_consensus_2249114_2250040 | -
Xanthosine 5'-phosphate phosphohydrolase | H2O + XMP → Phosphate + Xanthosine | cytosol | 3.1.3.5 | gnl_DSMZ_unitig_0_quiver_consensus_1357004_1357747 | -
Nicotinate D-ribonucleotide phosphohydrolase | H2O + Nicotinate ribonucleotide → Phosphate + Nicotinate D-ribonucleoside | cytosol | 3.1.3.5 | gnl_DSMZ_unitig_0_quiver_consensus_1357004_1357747 | -
5'-ribonucleotide phosphohydrolase | H2O + 5'-Ribonucleotide → Phosphate + H+ + Ribonucleoside | cytosol | 3.1.3.5 | gnl_DSMZ_unitig_0_quiver_consensus_1357004_1357747 | -
5'-nucleotidase (dIMP) | H2O + dIMP → Phosphate + Deoxyinosine | cytosol | 3.1.3.5 | gnl_DSMZ_unitig_0_quiver_consensus_1357004_1357747 | -

Genes: gnl_DSMZ_unitig_0_quiver_consensus_1357004_1357747, gnl_DSMZ_unitig_0_quiver_consensus_2249114_2250040

Subsystem: guanosine nucleotides degradation I